# Mismatch repair - Chlamydia psittaci GR9
KEGG pathway cpsg03430
Organism: Chlamydia psittaci GR9 (Prokaryotes > Bacteria > Chlamydiota > Chlamydia)
Derived from the reference map by orthology, which does not show that the pathway is active here.
Class: Genetic Information Processing > Replication and repair

[Genes]
  mutS (B598_0887): DNA mismatch repair protein MutS [K03555]
  B598_1020: DNA mismatch repair MutL family protein [K03572]
  pcrA (B598_1056): ATP-dependent DNA helicase pcrA [K03657; EC 5.6.2.4]
  xseA (B598_0342): exodeoxyribonuclease VII, large subunit [K03601; EC 3.1.11.6]
  B598_0341: exonuclease VII small subunit [K03602; EC 3.1.11.6]
  recJ (B598_0203): single-stranded-DNA-specific exonuclease RecJ [K07462; EC 3.1.-.-]
  ssb (B598_0450): single-strand binding family protein [K03111]
  dnaE (B598_0088): DNA polymerase III, alpha subunit [K02337; EC 2.7.7.7]
  dnaN (B598_0491): DNA polymerase III, beta subunit [K02338; EC 2.7.7.7]
  dnaX (B598_0367): DNA polymerase III, subunits gamma and tau [K02343; EC 2.7.7.7]
  dnaX_1 (B598_0556): DNA polymerase III subunit gamma/tau [K02343; EC 2.7.7.7]
  B598_0453: DNA polymerase III, delta subunit [K02340; EC 2.7.7.7]
  B598_0100: exonuclease, DNA polymerase III, epsilon subunit family domain protein [K02342; EC 2.7.7.7]
  B598_0420: exonuclease, DNA polymerase III, epsilon subunit family domain protein [K02342; EC 2.7.7.7]
  ligA (B598_0660): DNA ligase, NAD-dependent [K01972; EC 6.5.1.2]
